Biotin metabolism in Dorea formicigenerans
Subsystem of 39486.0 (lanl/friendlyNets), a genome-scale metabolic model of Dorea formicigenerans. It holds 5 reactions and 1 gene.
The model file names no subsystems; reactions are grouped by the subsystem or pathway that their identifiers have in BiGG, VMH, KEGG or MetaCyc, so a group may be only a fragment of its pathway.

1. Biotin:CoA ligase (AMP-forming), EC 6.2.1.11, 6.3.4.10, 6.3.4.11
   BIOT + ATP -> PPi + Biotinyl-5-AMP  (cytosol)
   Genes: NQ560_RS13920 [WP_005330820.1]

2. Biotinyl-5'-AMP:apo-[carboxylase] ligase (AMP-forming), EC 6.3.4.10, 6.3.4.11, 6.3.4.15
   Biotinyl-5-AMP + Apo-[carboxylase] <-> AMP + H+ + Holo-[carboxylase]  (cytosol)
   Genes: NQ560_RS13920 [WP_005330820.1]

3. pimelyl-[acyl-carrier protein] methyl ester hydrolase, EC 3.1.1.85
   O-[S-(6-methoxycarbonylhexanoyl)pantetheine-4'-phosphoryl]-L-serine(1-) residue + H2O -> Methanol + 7-Hydroxy-7-oxoheptanoyl-[acyl-carrier protein]  (cytosol)

4. RXN-11484, EC 2.3.1.47
   L-Alanine + H+ + 7-Hydroxy-7-oxoheptanoyl-[acyl-carrier protein] -> CO2 + 8-Amino-7-oxononanoate + ACP  (cytosol)

5. S-Adenosyl-L-methionine:8-amino-7-oxononanoate aminotransferase, EC 2.6.1.62
   8-Amino-7-oxononanoate + S-Adenosyl-L-methionine -> 7-8-Diaminononanoate + S-Adenosyl-4-methylthio-2-oxobutanoate  (cytosol)